NceranaePA08_1199 (maureencarey/paradigm): Glutamate metabolism
Organism: an organism or community that the file does not name
7 reactions and 3 genes.
The model file names no subsystems; reactions are grouped by the subsystem or pathway that their identifiers have in BiGG, VMH, KEGG or MetaCyc, so a group may be only a fragment of its pathway.

reaction | equation | compartment | EC | gene rule | PMID
UDP N acetylglucosamine diphosphorylase | N-Acetyl-D-glucosamine 1-phosphate + H+ + UTP -> Diphosphate + UDP-N-acetyl-D-galactosamine | cytosol | 2.7.7.23 | AAJ76_1100063833-t41_1-p1 | -
Chitin synthase | UDP-N-acetyl-D-galactosamine -> Chitin monomer + H+ + UDP | cytosol | - | AAJ76_2000118999-t41_1-p1 | -
Glutamate synthase (NADPH) | 2-Oxoglutarate + L-Glutamine + H+ + Nicotinamide adenine dinucleotide phosphate - reduced -> 2 L-Glutamate + Nicotinamide adenine dinucleotide phosphate | cytosol | 1.4.1.13 | AAJ76_4700032557-t41_1-p1 | -
Glutamate dehydrogenase (NADP) | L-Glutamate + H2O + Nicotinamide adenine dinucleotide phosphate <-> 2-Oxoglutarate + H+ + Nicotinamide adenine dinucleotide phosphate - reduced + Ammonium | cytosol | 1.4.1.13, 1.4.1.4, 1.4.1.3 | - | -
Glutamate synthase  NADH2 | 2-Oxoglutarate + L-Glutamine + H+ + Nicotinamide adenine dinucleotide - reduced -> 2 L-Glutamate + Nicotinamide adenine dinucleotide | cytosol | 1.4.1.14 | AAJ76_4700032557-t41_1-p1 | -
Glutamine synthetase | ATP + L-Glutamate + Ammonium -> ADP + L-Glutamine + H+ + Phosphate | cytosol | 6.3.1.2 | - | -
GLUS F420 | 2-Oxoglutarate + Coenzyme ferredoxin 420-2 (reduced) + L-Glutamine -> Coenzyme ferredoxin 420-2 (oxidized) + 2 L-Glutamate | cytosol | - | AAJ76_4700032557-t41_1-p1 | -